One subsystem of Aliivibrio_sp_A26_bc70_testmultiplegenomes (TheMEMOLab/SalmonMicrobialGenomeAtlas_SMGA), a genome-scale metabolic model of an organism or community that the file does not name: 12 reactions and 9 genes.
The model file names no subsystems; reactions are grouped by the subsystem or pathway that their identifiers have in BiGG, VMH, KEGG or MetaCyc, so a group may be only a fragment of its pathway.

1. Pantoate NADP plus 2 oxidoreductase, EC 1.1.1.169
   NADP+ + pant_R ⇌ H+ + NADPH + 2-Dehydropantoate  (cytosol)
   Genes: Aliivibrio_sp._A26_bc70__testmultiplegenomes.RAST.CDS.2145

2. 5 10 Methylenetetrahydrofolate 3 methyl 2 oxobutanoate hydroxymethyltransferase, EC 2.1.2.11
   H2O + 5,10-Methylenetetrahydrofolate + 3-Methyl-2-oxobutanoate ⇌ 5,6,7,8-Tetrahydrofolate + 2-Dehydropantoate  (cytosol)
   Genes: Aliivibrio_sp._A26_bc70__testmultiplegenomes.RAST.CDS.2470

3. ATP pantothenate 4 phosphotransferase, EC 2.7.1.33, 2.7.1.34
   ATP + Pantetheine → H+ + ADP + Pantetheine 4'-phosphate  (cytosol)
   Genes: Aliivibrio_sp._A26_bc70__testmultiplegenomes.RAST.CDS.257

4. ATP pantetheine 4 phosphate adenylyltransferase, EC 2.7.7.3
   ATP + Pantetheine 4'-phosphate → Diphosphate + Dephospho-CoA  (cytosol)
   Genes: Aliivibrio_sp._A26_bc70__testmultiplegenomes.RAST.CDS.2757

5. ATP dephospho CoA 3 phosphotransferase, EC 2.7.1.24
   ATP + Dephospho-CoA → H+ + ADP + CoA  (cytosol)
   Genes: Aliivibrio_sp._A26_bc70__testmultiplegenomes.RAST.CDS.2489

6. 2 3 Dihydroxy 3 methylbutanoate NADP plus oxidoreductase isomerizing, EC 1.1.1.86
   H+ + NADPH + alac_S ⇌ NADP+ + (R)-2,3-Dihydroxy-3-methylbutanoate  (cytosol)
   Genes: Aliivibrio_sp._A26_bc70__testmultiplegenomes.RAST.CDS.155

7. 2 3 Dihydroxy 3 methylbutanoate hydro lyase, EC 4.2.1.9
   (R)-2,3-Dihydroxy-3-methylbutanoate → H2O + 3-Methyl-2-oxobutanoate  (cytosol)
   Genes: Aliivibrio_sp._A26_bc70__testmultiplegenomes.RAST.CDS.126

8. CoA apo acyl carrier protein pantetheinephosphotransferase, EC 2.7.8.-, 2.7.8.7
   CoA + Apoprotein ⇌ Adenosine 3',5'-bisphosphate + ACP  (cytosol)
   Genes: Aliivibrio_sp._A26_bc70__testmultiplegenomes.RAST.CDS.631

9. ATP pantothenate 4 phosphotransferase, EC 2.7.1.33
   ATP + pnto_R → H+ + ADP + D-4'-Phosphopantothenate  (cytosol)
   Genes: Aliivibrio_sp._A26_bc70__testmultiplegenomes.RAST.CDS.257

10. 4 Phosphopantothenate L cysteine ligase, EC 6.3.2.5
   CTP + L-Cysteine + D-4'-Phosphopantothenate → 2 H+ + Diphosphate + CMP + N-((R)-4-Phosphopantothenoyl)-L-cysteine  (cytosol)
   Genes: Aliivibrio_sp._A26_bc70__testmultiplegenomes.RAST.CDS.2765

11. N R 4 Phosphopantothenoyl L cysteine carboxy lyase, EC 4.1.1.36
   H+ + N-((R)-4-Phosphopantothenoyl)-L-cysteine → CO2 + Pantetheine 4'-phosphate  (cytosol)
   Genes: Aliivibrio_sp._A26_bc70__testmultiplegenomes.RAST.CDS.2765

12. 4 Phosphopantothenate L cysteine ligase, EC 6.3.2.5, 6.3.2.51
   ATP + L-Cysteine + D-4'-Phosphopantothenate → 2 H+ + Diphosphate + AMP + N-((R)-4-Phosphopantothenoyl)-L-cysteine  (cytosol)
   Genes: Aliivibrio_sp._A26_bc70__testmultiplegenomes.RAST.CDS.2765

Genes: Aliivibrio_sp._A26_bc70__testmultiplegenomes.RAST.CDS.2489, Aliivibrio_sp._A26_bc70__testmultiplegenomes.RAST.CDS.126, Aliivibrio_sp._A26_bc70__testmultiplegenomes.RAST.CDS.2470, Aliivibrio_sp._A26_bc70__testmultiplegenomes.RAST.CDS.2145, Aliivibrio_sp._A26_bc70__testmultiplegenomes.RAST.CDS.257, Aliivibrio_sp._A26_bc70__testmultiplegenomes.RAST.CDS.2757, Aliivibrio_sp._A26_bc70__testmultiplegenomes.RAST.CDS.155, Aliivibrio_sp._A26_bc70__testmultiplegenomes.RAST.CDS.2765, Aliivibrio_sp._A26_bc70__testmultiplegenomes.RAST.CDS.631

Subsystem: Pantothenate and CoA biosynthesis